Peptidoglycan Metabolism in Escherichia sp.
Subsystem of Escherichia sp. 1_1_43 (cgj-tang/MAMBO_MCMC_run), a genome-scale metabolic model of Escherichia sp.. It holds 4 reactions and 3 genes.
The model file names no subsystems; reactions are grouped by the subsystem or pathway that their identifiers have in BiGG, VMH, KEGG or MetaCyc, so a group may be only a fragment of its pathway.

reaction | equation | compartment | EC | gene rule | PMID
GLNSP1: glutamine synthetase (uaaAgld) | ATP + Ammonium + Undecaprenyl-diphospho-N-acetylmuramoyl-(N-acetylglucosamine)-L-alanyl-D-glutamyl-L-lysyl-D-alanyl-D-alanine → ADP + H+ + phosphate + Undecaprenyl-diphospho-N-acetylmuramoyl-(N-acetylglucosamine)-L-alanyl-D-glutaminyl-L-lysyl-D-alanyl-D-alanine | cytosol | 6.3.1.2 | 0000000.0.peg.1931 | -
PAPPT2: phospho-N-acetylmuramoyl-pentapeptide-transferase (gamma-glutamate) | UDP-N-acetylmuramoyl-L-alanyl-gamma-D-glutamyl-L-lysyl-D-alanyl-D-alanine + Undecaprenyl phosphate → Undecaprenyl-diphospho-N-acetylmuramoyl-L-alanyl-gamma-D-glutamyl-L-lysyl-D-alanyl-D-alanine + UMP | cytosol | 2.7.8.13 | 0000000.0.peg.169 | -
UAGPT2: UDP-N-acetylglucosamine-N-acetylmuramyl-(pentapeptide)pyrophosphoryl-undecaprenol N-acetylglucosamine transferase | Undecaprenyl-diphospho-N-acetylmuramoyl-L-alanyl-gamma-D-glutamyl-L-lysyl-D-alanyl-D-alanine + UDP-N-acetyl-alpha-D-glucosamine(2-) → H+ + Undecaprenyl-diphospho-N-acetylmuramoyl-(N-acetylglucosamine)-L-alanyl-gamma-D-glutamyl-L-lysyl-D-alanyl-D-alanine + UDP | cytosol | 2.4.1.227 | 0000000.0.peg.172 | -
GLNSP2: glutamine synthetase (uaaGgla) | ATP + Ammonium + Undecaprenyl-diphospho-N-acetylmuramoyl-(N-acetylglucosamine)-L-alanyl-gamma-D-glutamyl-L-lysyl-D-alanyl-D-alanine → ADP + H+ + phosphate + Undecaprenyl-diphospho-N-acetylmuramoyl-(N-acetylglucosamine)-L-alanyl-D-isoglutaminyl-L-lysyl-D-alanyl-D-alanine | cytosol | 6.3.1.2 | 0000000.0.peg.1931 | -

Genes: 0000000.0.peg.1931, 0000000.0.peg.169, 0000000.0.peg.172